Path2Models BMID000000142588: Streptomycin biosynthesis
Organism: Terriglobus roseus (strain DSM 18391 / NRRL B-41598 / KBS 63)
8 reactions and 10 genes.
The model assigns no subsystems; reactions are grouped by the KEGG pathway of their KEGG reaction, so a group may be only a fragment of its pathway. Arrows are two-way because the pipeline did not curate directions.

1. ATP:D-glucose 6-phosphotransferase, EC 2.7.1.1, 2.7.1.2
   H(+) + beta-D-glucose 6-phosphate(2-) + ADP ⇌ ATP + D-glucopyranose  (intracellular)
   Genes: Terro_1000

2. 1D-myo-inositol-3-phosphate lyase (isomerizing), EC 5.5.1.4
   beta-D-glucose 6-phosphate(2-) ⇌ 1D-myo-inositol 3-phosphate(2-)  (intracellular)
   Genes: Terro_1078

3. 1D-myo-Inositol 3-phosphate phosphohydrolase, EC 3.1.3.25
   H2O + 1D-myo-inositol 3-phosphate(2-) ⇌ myo-inositol + phosphate  (intracellular)
   Genes: Terro_3227

4. dTDP-6-deoxy-L-talose:NADP+ 4-oxidoreductase, EC 1.1.1.133, 1.1.1.134
   H(+) + dTDP-4-dehydro-6-deoxy-L-mannose(2-) + NADPH ⇌ NADP(+) + dTDP-6-deoxy-beta-L-mannose  (intracellular)
   Genes: Terro_0685

5. dTDP-4-dehydro-6-deoxy-D-glucose 3,5-epimerase, EC 5.1.3.13
   dTDP-4-dehydro-6-deoxy-L-mannose(2-) ⇌ dTDP-4-dehydro-6-deoxy-alpha-D-glucose  (intracellular)
   Genes: Terro_1044

6. dTDPglucose 4,6-hydro-lyase, EC 4.2.1.46
   H2O + dTDP-4-dehydro-6-deoxy-alpha-D-glucose ⇌ dTDP-alpha-D-glucose  (intracellular)
   Genes: Terro_0687 or Terro_1458 or Terro_1632

7. dTTP:alpha-D-glucose-1-phosphate thymidylyltransferase, EC 2.7.7.24, 2.7.7.33
   H(+) + diphosphate(3-) + dTDP-alpha-D-glucose ⇌ H(+) + dTTP(3-) + alpha-D-glucose 1-phosphate(2-)  (intracellular)
   Genes: Terro_0686

8. alpha-D-Glucose 1-phosphate 1,6-phosphomutase, EC 5.4.2.2, 5.4.2.5
   beta-D-glucose 6-phosphate(2-) ⇌ alpha-D-glucose 1-phosphate(2-)  (intracellular)
   Genes: Terro_0712

Genes: Terro_1000, Terro_3227, Terro_1078, Terro_0685, Terro_1044, Terro_0687, Terro_1458, Terro_1632, Terro_0686, Terro_0712